One subsystem of AGORA2 Cutibacterium acnes HL036PA1, a genome-scale metabolic model of Cutibacterium acnes HL036PA1, version 2.01: 5 reactions and 9 genes.

1. Alanyl Aminopeptidase (Cys-Gly), EC 3.4.11.1, 3.4.11.2, 3.4.11.23, 3.4.13.-, 3.4.13.18
   L-cysteinylglycine + Water -> L-cysteine + Glycine  (cytosol)
   Genes: (HMPREF9604_RS04405 or HMPREF9604_RS00350) or HMPREF9604_RS04245 or (HMPREF9604_RS05215 or HMPREF9604_RS05220) or (HMPREF9604_RS05220 or HMPREF9604_RS05215) or WP_002515519.1
   Rhea 28786; KEGG R00899; MetaNetX MNXR95828

2. Gamma-Glutamylcysteine Synthetase, EC 6.3.2.2
   ATP + L-cysteine + L-glutamate -> ADP + gamma-L-Glutamyl-L-cysteine + proton + hydrogenphosphate  (cytosol)
   Rhea 13288; KEGG R00894; MetaNetX MNXR100074

3. Glutathione Synthetase, EC 6.3.2.3
   ATP + gamma-L-Glutamyl-L-cysteine + Glycine -> ADP + Reduced glutathione + proton + hydrogenphosphate  (cytosol)
   Rhea 13560; KEGG R00497; MetaNetX MNXR100450

4. Gamma-glutamyltransferase, EC 2.3.2.2
   L-cysteinylglycine + L-glutamate -> Reduced glutathione + Water  (cytosol)
   MetaNetX MNXR31648

5. trypanothione:hydroperoxide oxidoreductase
   N1,N8-Bis(glutathionyl)spermidine + Hydroperoxide <-> Water + ROH + Trypanothione disulfide  (cytosol)
   Genes: WP_002515818.1 or WP_002514430.1 or WP_002516758.1

Subsystem: Glutathione metabolism